One subsystem of Oliveira2022 - GSM Model of the Xylella fastidiosa’s_iMS508 (dfasasfa/Xyllela-ecModel-from-GECKO), a genome-scale metabolic model of an organism or community that the file does not name: 5 reactions and 6 genes.

- NADP+ + L-Gulonate <=> D-Glucuronate + NADPH + H+ in the cytoplasm. L-Gulonate+NADP+<=>D-Glucuronate+NADPH+H+ (EC 1.1.1.2, 1.1.1.19), encoded by B9J09_RS03115 or B9J09_RS09035.
- D-Ribulose 5-phosphate <=> D-Xylulose 5-phosphate in the cytoplasm. D-Ribulose5-phosphate<=>D-Xylulose5-phosphate (EC 5.1.3.1), encoded by B9J09_RS00910.
- Pectate + H2O => 2 D-Galacturonate in the extracellular. Pectate+H2O=>2D-Galacturonate (EC 3.2.1.15), encoded by B9J09_RS02715.
- D-Glucose 1-phosphate + UTP <=> Diphosphate + UDP-glucose in the cytoplasm. UTP+D-Glucose1-phosphate<=>Diphosphate+UDP-glucose (EC 2.7.7.64, 2.7.7.9), encoded by B9J09_RS02900.
- 2 NAD+ + H2O + UDP-glucose <=> UDP-glucuronate + 2 NADH + 2 H+ in the cytoplasm. UDP-glucose+H2O+2NAD+<=>UDP-glucuronate+2NADH+2H+ (EC 1.1.1.22), encoded by B9J09_RS06795.

Genes: B9J09_RS03115, B9J09_RS09035, B9J09_RS00910, B9J09_RS02715, B9J09_RS06795, B9J09_RS02900

Subsystem: Pentose and glucuronate interconversions